Mycoplasmoidaceae_MAG_06__testmultiplegenomes_RAST_fbamodel_SEED_model (TheMEMOLab/SalmonMicrobialGenomeAtlas_SMGA): One carbon pool by folate
Organism: an organism or community that the file does not name
6 reactions and 5 genes.
The model file names no subsystems; reactions are grouped by the subsystem or pathway that their identifiers have in BiGG, VMH, KEGG or MetaCyc, so a group may be only a fragment of its pathway.

1. 5,10-methylenetetrahydrofolate:NADP+ oxidoreductase, EC 1.5.1.5
   NADP + 5-10-Methylenetetrahydrofolate ⇌ NADPH + 5-10-Methenyltetrahydrofolate  (cytosol_0)
   Genes: Mycoplasmoidaceae_MAG_06__testmultiplegenomes.RAST.CDS.1263 or Mycoplasmoidaceae_MAG_06__testmultiplegenomes.RAST.CDS.46

2. 5,10-Methenyltetrahydrofolate 5-hydrolase(decyclizing), EC 3.5.4.9
   H2O + 5-10-Methenyltetrahydrofolate ⇌ H+ + 10-Formyltetrahydrofolate  (cytosol_0)
   Genes: Mycoplasmoidaceae_MAG_06__testmultiplegenomes.RAST.CDS.46 or Mycoplasmoidaceae_MAG_06__testmultiplegenomes.RAST.CDS.1263

3. S Aminomethyldihydrolipoylprotein 6S tetrahydrofolate aminomethyltransferase ammonia forming, EC 2.1.2.10
   H2O + 5-10-Methenyltetrahydrofolate ⇌ H+ + 5-Formyltetrahydrofolate  (cytosol_0)
   Genes: Mycoplasmoidaceae_MAG_06__testmultiplegenomes.RAST.CDS.342 or Mycoplasmoidaceae_MAG_06__testmultiplegenomes.RAST.CDS.341

4. 5,6,7,8-Tetrahydrofolate:NADP+ oxidoreductase, EC 1.5.1.3
   NADP + Tetrahydrofolate ⇌ NADPH + H+ + Dihydrofolate  (cytosol_0)
   Genes: Mycoplasmoidaceae_MAG_06__testmultiplegenomes.RAST.CDS.1264

5. Dihydrofolate:NADP+ oxidoreductase, EC 1.5.1.3
   NADP + Dihydrofolate ⇌ NADPH + H+ + Folate  (cytosol_0)
   Genes: Mycoplasmoidaceae_MAG_06__testmultiplegenomes.RAST.CDS.1264

6. 5-methyltetrahydrofolate:NAD+ oxidoreductase, EC 1.5.1.20
   5-10-Methylenetetrahydrofolate + NADH + H+ → 5-Methyltetrahydrofolate + NAD  (cytosol_0)
   Genes: unknown gene